Amino sugar and nucleotide sugar metabolism in Spiroplasma cantharicola
Subsystem of KBase model GCF_001281045.1, a genome-scale metabolic model of Spiroplasma cantharicola. It holds 5 reactions and 3 genes.
The model file names no subsystems; reactions are grouped by the subsystem or pathway that their identifiers have in BiGG, VMH, KEGG or MetaCyc, so a group may be only a fragment of its pathway.

1. N-Acetyl-D-glucosamine-6-phosphate amidohydrolase (rxn01484_c0), EC 3.5.1.25
   H2O + N-Acetyl-D-glucosamine 6-phosphate <=> Acetate + D-Glucosamine phosphate  (cytosol)
   Genes: SCANT_RS02490

2. D-glucosamine-6-phosphate aminohydrolase (ketol isomerizing) (rxn00552_c0), EC 3.5.99.6
   H2O + D-Glucosamine phosphate <=> NH3 + D-fructose-6-phosphate  (cytosol)
   Genes: SCANT_RS02720 and SCANT_RS00840

3. Phosphoenolpyruvate:UDP-N-acetyl-D-glucosamine 1-carboxyvinyl-transferase (rxn00461_c0), EC 2.5.1.7
   UDP-N-acetylglucosamine + Phosphoenolpyruvate => Phosphate + UDP-N-acetylglucosamine enolpyruvate  (cytosol)

4. UDP-N-acetylmuramate:NADP+ oxidoreductase (rxn02285_c0), EC 1.1.1.158, 1.3.1.98
   NADPH + H+ + UDP-N-acetylglucosamine enolpyruvate => NADP + UDP-MurNAc  (cytosol)

5. ATP:N-acetyl-D-glucosamine 6-phosphotransferase (rxn00892_c0), EC 2.7.1.59
   ADP + H+ + N-Acetyl-D-glucosamine 6-phosphate => ATP + N-Acetyl-D-glucosamine  (cytosol)

Genes: SCANT_RS02490, SCANT_RS02720, SCANT_RS00840